Skeletal Muscle ['T3(81360)'] (ACabbia/tissueModels-distance): Pentose and glucuronate interconversions
Organism: an organism or community that the file does not name
7 reactions and 4 genes.
The model file names no subsystems; reactions are grouped by the subsystem or pathway that their identifiers have in BiGG, VMH, KEGG or MetaCyc, so a group may be only a fragment of its pathway.

- L-arabinose + H+ + NADPH(4-) → L-arabinitol + NADP(3-) in the cytoplasm. arabinose reductase (EC 1.1.1.2, 1.1.1.21), encoded by HGNC:380 or HGNC:381 or HGNC:389.
- L-arabinitol + NAD(1-) ⇌ H+ + NADH(2-) + L-xylulose in the cytoplasm. L-arabinitol 4-dehydrogenase (EC 1.1.1.12), no gene assigned.
- L-gulonate + NAD(1-) ⇌ 3-dehydro-L-gulonate + H+ + NADH(2-) in the cytoplasm. L-gulonate 3-dehydrogenase (EC 1.1.1.45), no gene assigned.
- 3-dehydro-L-gulonate + H+ ⇌ CO2 + L-xylulose in the cytoplasm. dehydro-L-gulonate decarboxylase (EC 4.1.1.34), no gene assigned.
- H+ + NADPH(4-) + L-xylulose ⇌ NADP(3-) + xylitol in the cytoplasm. xylulose reductase (EC 1.1.1.10), encoded by HGNC:18985.
- D-glucuronate + H+ + NADPH(4-) ⇌ L-gulonate + NADP(3-) in the endoplasmic reticulum. gulonate dehydrogenase, endoplasmic reticulum (EC 1.1.1.19, 1.1.1.2), no gene assigned.
- H2O + UDP-alpha-D-glucuronate(3-) → D-glucuronate + H+ + UDP(3-) in the cytoplasm. UDPglucuronate uridine-diphosphohydrolase (EC 2.4.1.17, 3.2.1), no gene assigned.